pyruvate fermentation to isobutanol (engineered) in Bifidobacterium catenulatum DSM 16992 = JCM 1194 = LMG 11043
Subsystem of Generated by homology with MetaCyc database (JunGeng/Microbiota-D3), a genome-scale metabolic model of Bifidobacterium catenulatum DSM 16992 = JCM 1194 = LMG 11043. It holds 3 reactions and 4 genes.

1. pyruvate:pyruvate acetaldehydetransferase (decarboxylating);alpha-acetolactate synthase;(S)-2-acetolactate synthase, EC 2.2.1.6
   H+ + 2 pyruvate => (S)-2-acetolactate + CO2  (system)
   Genes: ilvN [WP_003836191.1] or BBCT_RS01000 [WP_128805847.1]

2. (R)-2,3-dihydroxy-3-methylbutanoate isomeroreductase;(2R)-2,3-dihydroxy-3-methylbutanoate:NADP+ oxidoreductase (isomerizing), EC 1.1.1.86
   (S)-2-acetolactate + NADPH + H+ => (2R)-2,3-dihydroxy-3-methylbutanoate + NADP+  (system)
   Genes: ilvC [WP_003833674.1] or ilvC [WP_003833676.1]

3. 2,3-dihydroxy-isovalerate dehydratase;(R)-2,3-dihydroxy-3-methylbutanoate dehydratase, EC 4.2.1.9
   (2R)-2,3-dihydroxy-3-methylbutanoate => 3-methyl-2-oxobutanoate + H2O  (system)
   Genes: ilvD [WP_003836478.1]

Genes: ilvD, ilvN, BBCT_RS01000, ilvC